Benzoate degradation in Lactobacillus sanfranciscensis (strain TMW 1.1304)
Subsystem of Path2Models BMID000000141729, a genome-scale metabolic model of Lactobacillus sanfranciscensis (strain TMW 1.1304). It holds 3 reactions and 4 genes.
The model assigns no subsystems; reactions are grouped by the KEGG pathway of their KEGG reaction, so a group may be only a fragment of its pathway. Arrows are two-way because the pipeline did not curate directions.

1. Acetyl-CoA:acetyl-CoA C-acetyltransferase, EC 2.3.1.16, 2.3.1.9
   CoA + acetoacetyl-CoA(4-) <-> 2 acetyl-CoA(4-)  (intracellular)
   Genes: LSA_01210

2. acetaldehyde:NAD+ oxidoreductase (CoA-acetylating), EC 1.2.1.10
   H(+) + NADH(2-) + acetyl-CoA(4-) <-> CoA + acetaldehyde + NAD(+)  (intracellular)
   Genes: LSA_02080 or MetaCyc_GIWZ_217_MONOMER

3. 4-Carboxymuconolactone carboxy-lyase, EC 4.1.1.44
   H(+) + 2-(carboxylatomethyl)-5-oxo-2,5-dihydro-2-furoate(2-) <-> CO(2) + 5-oxo-4,5-dihydro-2-furylacetate  (intracellular)
   Genes: LSA_00800